fatty acid biosynthesis initiation I in an organism or community that the file does not name
Subsystem of bin_066 (David-Lee86/min-com-choc), a genome-scale metabolic model of an organism or community that the file does not name. It holds 3 reactions and 8 genes.

reaction | equation | compartment | EC | gene rule | PMID
RXN0-5055 | acetyl-CoA + a [carboxyl-carrier protein dimer]-N6-carboxybiotinyl-L-lysine -> malonyl-CoA + a [biotin carboxyl-carrier-protein dimer]-N6-biotinyl-L-lysine | cytosol | - | (bin_066_contig11_42837_43637_+) or (bin_066_contig16_72391_73224_+) or (bin_066_contig16_73221_73988_+) or (bin_066_contig11_43630_44166_+) or (bin_066_contig11_44228_44389_+) | -
MALONYL-COA-ACP-TRANSACYL-RXN: malonyl-ACP:[acyl-carrier-protein] transferase | malonyl-CoA + a soluble [acyl-carrier protein] -> coenzyme A + a malonyl-[acp] | cytosol | - | bin_066_contig16_67089_67907_+ | -
2.3.1.180-RXN: beta-ketoacyl-ACP synthase (2) | acetyl-CoA + a malonyl-[acp] + H+ -> an acetoacetyl-[acp] + coenzyme A + CO2 | cytosol | - | (bin_066_contig11_40158_41135_+) or (bin_066_contig16_65758_66741_+) | -